One subsystem of Lactobacillus coryniformis subsp. coryniformis KCTC 3167 = DSM 20001 (Tjmoutinho/Lactobacillus), a genome-scale metabolic model of Loigolactobacillus coryniformis subsp. coryniformis KCTC 3167 = DSM 20001: 11 reactions and 8 genes.
The model file names no subsystems; reactions are grouped by the subsystem or pathway that their identifiers have in BiGG, VMH, KEGG or MetaCyc, so a group may be only a fragment of its pathway.

- H2O + GTP → Formamidopyrimidine nucleoside triphosphate in the cytosol. GTP 8,9-hydrolase (EC 3.5.4.16), encoded by 913848_._6_._peg_._933.
- H2O + Formamidopyrimidine nucleoside triphosphate ⇌ Formate + H+ + 2,5-Diaminopyrimidine nucleoside triphosphate in the cytosol. formamidopyrimidine nucleoside triphosphate amidohydrolase (EC 3.5.4.16), encoded by 913848_._6_._peg_._933.
- 2,5-Diaminopyrimidine nucleoside triphosphate ⇌ 2,5-Diamino-6-(5'-triphosphoryl-3',4'-trihydroxy-2'-oxopentyl)- amino-4-oxopyrimidine in the cytosol. 2,5-Diaminopyrimidine nucleoside triphosphate mutase (EC 3.5.4.16), encoded by 913848_._6_._peg_._933.
- 2,5-Diamino-6-(5'-triphosphoryl-3',4'-trihydroxy-2'-oxopentyl)- amino-4-oxopyrimidine → H2O + 7,8-Dihydroneopterin 3'-triphosphate in the cytosol. 2-Amino-4-hydroxy-6-(erythro-1,2,3-trihydroxypropyl) dihydropteridine triphosphate hydrolase (EC 3.5.4.16), encoded by 913848_._6_._peg_._933.
- 3 H2O + 7,8-Dihydroneopterin 3'-triphosphate → 3 Phosphate + 3 H+ + Dihydroneopterin in the cytosol. 2-Amino-4-hydroxy-6-(erythro-1,2,3-trihydroxypropyl) dihydropteridine triphosphate phosphohydrolase (alkaline optimum) (EC 3.1.3.1), encoded by 913848_._6_._peg_._645.
- Dihydroneopterin ⇌ Glycolaldehyde + 6-hydroxymethyl dihydropterin in the cytosol. 2-amino-4-hydroxy-6-(D-erythro-1,2,3-trihydroxypropyl)-7,8-dihydropteridine glycolaldehyde-lyase (EC 4.1.2.25), encoded by 913848_._6_._peg_._931.
- ATP + 6-hydroxymethyl dihydropterin ⇌ AMP + H+ + 2-Amino-4-hydroxy-6-hydroxymethyl-7-8-dihydropteridinediphosphate in the cytosol. ATP:2-amino-4-hydroxy-6-hydroxymethyl-7,8-dihydropteridine 6'-pyrophosphotransferase (EC 2.7.6.3), encoded by 913848_._6_._peg_._932.
- ABEE + 2-Amino-4-hydroxy-6-hydroxymethyl-7-8-dihydropteridinediphosphate → PPi + H+ + Dihydropteroate in the cytosol. 2-amino-4-hydroxy-6-hydroxymethyl-7,8-dihydropteridine-diphosphate:4-aminobenzoate 2-amino-4-hydroxydihydropteridine-6-methenyltransferase (EC 2.5.1.15), encoded by 913848_._6_._peg_._930 or 913848_._6_._peg_._1919.
- ABEE + 6-hydroxymethyl dihydropterin ⇌ H2O + Dihydropteroate in the cytosol. 2-amino-4-hydroxy-6-hydroxymethyl-7,8-dihydropteridine:4-aminobenzoate 2-amino-4-hydroxydihydropteridine-6-methenyltransferase (EC 2.5.1.15), encoded by 913848_._6_._peg_._930 or 913848_._6_._peg_._1919.
- ATP + L-Glutamate + Dihydropteroate → ADP + Phosphate + H+ + Dihydrofolate in the cytosol. 7,8-dihydropteroate:L-glutamate ligase (ADP-forming) (EC 6.3.2.12, 6.3.2.17), encoded by (913848_._6_._peg_._827 or 913848_._6_._peg_._934) and (913848_._6_._peg_._827 or 913848_._6_._peg_._934).
- ATP + L-Glutamate + Tetrahydrofolate → ADP + Phosphate + H+ + THF-L-glutamate in the cytosol. Tetrahydrofolate:L-glutamate gamma-ligase (ADP-forming) (EC 6.3.2.17), encoded by (913848_._6_._peg_._827 or 913848_._6_._peg_._934) and (913848_._6_._peg_._827 or 913848_._6_._peg_._934).

Subsystem: Folate biosynthesis